B3R10 (sirno/niche_expansion_data): Carbohydrates and related molecules
Organism: an organism or community that the file does not name
5 reactions and 2 genes.
The model file names no subsystems; reactions are grouped by the subsystem or pathway that their identifiers have in BiGG, VMH, KEGG or MetaCyc, so a group may be only a fragment of its pathway.

1. Aldehyde dehydrogenase  propanal  NAD (ALDD3)
   H2O + NAD+ + Propanal -> 2 H+ + NADH + Propionate (n-C3:0)  (cytosol)
   Genes: SEED_fig_6666666_304745_peg_3389

2. Aldehyde dehydrogenase  aminoacetaldehyde  NAD (ALDD31_1)
   H2O + NAD+ + Aminoacetaldehyde -> Glycine + H+ + NADH  (cytosol)
   Genes: SEED_fig_6666666_304745_peg_3389

3. Glyoxalate carboligase (GLXCBL), EC 4.1.1.47
   2 Glyoxylate + H+ -> CO2 + 2 Hydroxy 3 oxopropanoate  (cytosol)

4. 2 hydroxy 3 oxopropionate reductase  NAD (HOXPRx), EC 1.1.1, 1.1.1.60
   (R)-Glycerate + NAD+ <-> H+ + NADH + 2 Hydroxy 3 oxopropanoate  (cytosol)
   Genes: SEED_fig_6666666_304745_peg_283

5. Salicin 6 phosphate glucohydrolase (S6PG), EC 3.2.1.86
   H2O + Salicin 6-phosphate -> D-Glucose 6-phosphate + 2 Hydroxymethyl phenol  (cytosol)

Genes: SEED_fig_6666666_304745_peg_3389, SEED_fig_6666666_304745_peg_283